Pathway: Lipoic acid metabolism - Phaeobacter sp. LSS9
KEGG pathway phq00785
Organism: Phaeobacter sp. LSS9 (Prokaryotes > Bacteria > Alphaproteobacteria > Phaeobacter)
Derived from the reference map by orthology, which does not show that the pathway is active here.
Class: Metabolism > Metabolism of cofactors and vitamins

[Pyruvate oxidation, pyruvate => acetyl-CoA (module M00307, complete in this genome)]
1. Pyruvate + Thiamin diphosphate => 2-(alpha-Hydroxyethyl)thiamine diphosphate. Pyruvate + Thiamin diphosphate <=> 2-(alpha-Hydroxyethyl)thiamine diphosphate + CO2 (R00014, EC 1.2.4.1). Catalysed by pyruvate dehydrogenase E1 component subunit alpha: pdhA (D1820_04730); pyruvate dehydrogenase E1 component subunit beta: D1820_04735; pyruvate dehydrogenase E1 component: D1820_04270.
2. 2-(alpha-Hydroxyethyl)thiamine diphosphate + Enzyme N6-(lipoyl)lysine <=> [Dihydrolipoyllysine-residue acetyltransferase] S-acetyldihydrolipoyllysine + Thiamin diphosphate (R03270, EC 1.2.4.1). Catalysed by pyruvate dehydrogenase E1 component subunit alpha: pdhA; pyruvate dehydrogenase E1 component subunit beta: D1820_04735; pyruvate dehydrogenase E1 component: D1820_04270.
3. [Dihydrolipoyllysine-residue acetyltransferase] S-acetyldihydrolipoyllysine => Acetyl-CoA + Enzyme N6-(dihydrolipoyl)lysine. Acetyl-CoA + Enzyme N6-(dihydrolipoyl)lysine <=> CoA + [Dihydrolipoyllysine-residue acetyltransferase] S-acetyldihydrolipoyllysine (R02569, EC 2.3.1.12). Catalysed by pyruvate dehydrogenase E2 component (dihydrolipoyllysine-residue acetyltransferase): D1820_04740.
  Alternative to steps 1-3: Pyruvate => Acetyl-CoA. Pyruvate + CoA + NAD+ <=> Acetyl-CoA + CO2 + NADH + H+ (R00209, EC 1.2.1.104). Catalysed by pyruvate dehydrogenase E1 component subunit alpha: pdhA; pyruvate dehydrogenase E1 component subunit beta: D1820_04735; pyruvate dehydrogenase E1 component: D1820_04270; dihydrolipoyl dehydrogenase: lpdA (D1820_04650), lpdA (D1820_14630), lpdA (D1820_18735); pyruvate dehydrogenase E2 component (dihydrolipoyllysine-residue acetyltransferase): D1820_04740.
4. Enzyme N6-(dihydrolipoyl)lysine <=> Enzyme N6-(lipoyl)lysine. Enzyme N6-(dihydrolipoyl)lysine + NAD+ <=> Enzyme N6-(lipoyl)lysine + NADH + H+ (R07618, EC 1.8.1.4). Catalysed by dihydrolipoyl dehydrogenase: lpdA.

[Lipoic acid biosynthesis, plants and bacteria, octanoyl-ACP => dihydrolipoyl-E2/H (module M00881, complete in this genome)]
1. Octanoyl-[acp] => [Lipoyl-carrier protein E2]-N6-octanoyl-L-lysine. Octanoyl-[acp] + Lipoyl-carrier protein E2 <=> [Lipoyl-carrier protein E2]-N6-octanoyl-L-lysine + Acyl-carrier protein (R12427, EC 2.3.1.181). Catalysed by lipoyl(octanoyl) transferase: lipB (D1820_16475).
2. [Lipoyl-carrier protein E2]-N6-octanoyl-L-lysine => Enzyme N6-(dihydrolipoyl)lysine. [Lipoyl-carrier protein E2]-N6-octanoyl-L-lysine + [Fe-S] cluster scaffold protein carrying a [4Fe-4S]2+ cluster + 2 S-Adenosyl-L-methionine + 2 Reduced [2Fe-2S] ferredoxin + 8 H+ <=> Enzyme N6-(dihydrolipoyl)lysine + [Fe-S] cluster scaffold protein + 2 Hydrogen sulfide + 4 Fe2+ + 2 L-Methionine + 2 5'-Deoxyadenosine + 2 Oxidized [2Fe-2S] ferredoxin (R12423, EC 2.8.1.8). Catalysed by lipoyl synthase: lipA (D1820_18740), lipA (D1820_03325).
3. From the substrate of step 1: Octanoyl-[acp] => [Glycine cleavage system H]-N6-octanoyl-L-lysine. Octanoyl-[acp] + Glycine cleavage system H <=> [Glycine cleavage system H]-N6-octanoyl-L-lysine + Acyl-carrier protein (R12428, EC 2.3.1.181). Catalysed by lipoyl(octanoyl) transferase: lipB.
4. [Glycine cleavage system H]-N6-octanoyl-L-lysine => Dihydrolipoylprotein. [Glycine cleavage system H]-N6-octanoyl-L-lysine + [Fe-S] cluster scaffold protein carrying a [4Fe-4S]2+ cluster + 2 S-Adenosyl-L-methionine + 2 Reduced [2Fe-2S] ferredoxin + 8 H+ <=> Dihydrolipoylprotein + [Fe-S] cluster scaffold protein + 2 Hydrogen sulfide + 4 Fe2+ + 2 L-Methionine + 2 5'-Deoxyadenosine + 2 Oxidized [2Fe-2S] ferredoxin (R12424, EC 2.8.1.8). Catalysed by lipoyl synthase: lipA.

[Glycine cleavage system (module M00621, complete in this genome)]
1. Glycine + Lipoylprotein <=> [Protein]-S8-aminomethyldihydrolipoyllysine + CO2 (R03425, EC 1.4.4.2). Catalysed by glycine cleavage system P protein (glycine dehydrogenase): gcvP (D1820_18760), gcvP (D1820_15900).
2. [Protein]-S8-aminomethyldihydrolipoyllysine + Tetrahydrofolate <=> Dihydrolipoylprotein + 5,10-Methylenetetrahydrofolate + Ammonia (R04125, EC 2.1.2.10). Catalysed by glycine cleavage system T protein (aminomethyltransferase): gcvT (D1820_18750).
3. Dihydrolipoylprotein <=> Lipoylprotein. Dihydrolipoylprotein + NAD+ <=> Lipoylprotein + NADH + H+ (R03815, EC 1.8.1.4). Catalysed by dihydrolipoyl dehydrogenase: lpdA.
4. From the substrate of step 2: Glycine + Tetrahydrofolate => Ammonia + 5,10-Methylenetetrahydrofolate. Glycine + Tetrahydrofolate + NAD+ <=> 5,10-Methylenetetrahydrofolate + Ammonia + CO2 + NADH + H+ (R01221, EC 1.4.1.27). Catalysed by glycine cleavage system P protein (glycine dehydrogenase): gcvP; dihydrolipoyl dehydrogenase: lpdA; glycine cleavage system T protein (aminomethyltransferase): gcvT; glycine cleavage system H protein: gcvH (D1820_18755), gcvH (D1820_15895).

[Further reactions]
  2-Oxoglutarate + Thiamin diphosphate => 3-Carboxy-1-hydroxypropyl-ThPP. 2-Oxoglutarate + Thiamin diphosphate <=> 3-Carboxy-1-hydroxypropyl-ThPP + CO2 (R00621, EC 1.2.4.2). Catalysed by 2-oxoglutarate dehydrogenase E1 component: D1820_14655.
  3-Carboxy-1-hydroxypropyl-ThPP + Enzyme N6-(lipoyl)lysine <=> [Dihydrolipoyllysine-residue succinyltransferase] S-succinyldihydrolipoyllysine + Thiamin diphosphate (R03316, EC 1.2.4.2). Catalysed by 2-oxoglutarate dehydrogenase E1 component: D1820_14655.
  Links Thiamin diphosphate + 3-Methyl-2-oxobutanoic acid and 2-Methyl-1-hydroxypropyl-ThPP. 3-Methyl-2-oxobutanoic acid + Thiamin diphosphate <=> 2-Methyl-1-hydroxypropyl-ThPP + CO2 (R07599, EC 1.2.4.4). Catalysed by 2-oxoisovalerate dehydrogenase E1 component: D1820_11605.
  Links 2-Methyl-1-hydroxypropyl-ThPP + Enzyme N6-(lipoyl)lysine and Thiamin diphosphate + [Dihydrolipoyllysine-residue (2-methylpropanoyl)transferase] S-(2-methylpropanoyl)dihydrolipoyllysine. 2-Methyl-1-hydroxypropyl-ThPP + Enzyme N6-(lipoyl)lysine <=> [Dihydrolipoyllysine-residue (2-methylpropanoyl)transferase] S-(2-methylpropanoyl)dihydrolipoyllysine + Thiamin diphosphate (R07600, EC 1.2.4.4). Catalysed by 2-oxoisovalerate dehydrogenase E1 component: D1820_11605.
  Links Thiamin diphosphate + 4-Methyl-2-oxopentanoate and 3-Methyl-1-hydroxybutyl-ThPP. 4-Methyl-2-oxopentanoate + Thiamin diphosphate <=> 3-Methyl-1-hydroxybutyl-ThPP + CO2 (R07601, EC 1.2.4.4). Catalysed by 2-oxoisovalerate dehydrogenase E1 component: D1820_11605.
  Links 3-Methyl-1-hydroxybutyl-ThPP + Enzyme N6-(lipoyl)lysine and Thiamin diphosphate + [Dihydrolipoyllysine-residue (2-methylpropanoyl)transferase] S-(3-methylbutanoyl)dihydrolipoyllysine. 3-Methyl-1-hydroxybutyl-ThPP + Enzyme N6-(lipoyl)lysine <=> [Dihydrolipoyllysine-residue (2-methylpropanoyl)transferase] S-(3-methylbutanoyl)dihydrolipoyllysine + Thiamin diphosphate (R07602, EC 1.2.4.4). Catalysed by 2-oxoisovalerate dehydrogenase E1 component: D1820_11605.
  Links Thiamin diphosphate + (S)-3-Methyl-2-oxopentanoic acid and 2-Methyl-1-hydroxybutyl-ThPP. (S)-3-Methyl-2-oxopentanoic acid + Thiamin diphosphate <=> 2-Methyl-1-hydroxybutyl-ThPP + CO2 (R07603, EC 1.2.4.4). Catalysed by 2-oxoisovalerate dehydrogenase E1 component: D1820_11605.
  Links 2-Methyl-1-hydroxybutyl-ThPP + Enzyme N6-(lipoyl)lysine and Thiamin diphosphate + [Dihydrolipoyllysine-residue (2-methylpropanoyl)transferase] S-(2-methylbutanoyl)dihydrolipoyllysine. 2-Methyl-1-hydroxybutyl-ThPP + Enzyme N6-(lipoyl)lysine <=> [Dihydrolipoyllysine-residue (2-methylpropanoyl)transferase] S-(2-methylbutanoyl)dihydrolipoyllysine + Thiamin diphosphate (R07604, EC 1.2.4.4). Catalysed by 2-oxoisovalerate dehydrogenase E1 component: D1820_11605.
  [Dihydrolipoyllysine-residue succinyltransferase] S-glutaryldihydrolipoyllysine => Enzyme N6-(dihydrolipoyl)lysine + Glutaryl-CoA. Glutaryl-CoA + Enzyme N6-(dihydrolipoyl)lysine <=> CoA + [Dihydrolipoyllysine-residue succinyltransferase] S-glutaryldihydrolipoyllysine (R02571, EC 2.3.1.61). Catalysed by 2-oxoglutarate dehydrogenase E2 component (dihydrolipoamide succinyltransferase): D1820_14650.
  [Dihydrolipoyllysine-residue succinyltransferase] S-succinyldihydrolipoyllysine => Succinyl-CoA + Enzyme N6-(dihydrolipoyl)lysine. Succinyl-CoA + Enzyme N6-(dihydrolipoyl)lysine <=> CoA + [Dihydrolipoyllysine-residue succinyltransferase] S-succinyldihydrolipoyllysine (R02570, EC 2.3.1.61). Catalysed by 2-oxoglutarate dehydrogenase E2 component (dihydrolipoamide succinyltransferase): D1820_14650.

[Modules complete in this genome]
  Glycine cleavage system (M00621)
  Pyruvate oxidation, pyruvate => acetyl-CoA (M00307)
  Lipoic acid biosynthesis, plants and bacteria, octanoyl-ACP => dihydrolipoyl-E2/H (M00881)
